Organism: Homo sapiens
Category: Metabolic

Summary:
A triglyceride (TG, triacylglycerol, TAG, or triacylglyceride) is an ester derived from glycerol and three fatty acids. Triglycerides are the main constituents of body fat in humans and other animals, as well as vegetable fat. They are also present in the blood to enable the bidirectional transference of adipose fat and blood glucose from the liver, and are a major component of human skin oils. (Wikipedia) De novo biosynthesis of triglycerides is also known as the phosphatidic acid pathway, and it is mainly associated with the liver and adipose tissue. All membrane-localized enzymes are coloured dark green in the image. First, dihydroxyacetone phosphate (or glycerone phosphate) from glycolysis is used by the cytosolic enzyme glycerol-3-phosphate dehydrogenase [NAD(+)] to synthesize sn-glycerol 3-phosphate. Second, the mitochondrial outer membrane enzyme glycerol-3-phosphate acyltransferase esterifies an acyl-group to the sn-1 position of sn-glycerol 3-phosphate to form 1-acyl-sn-glycerol 3-phosphate (lysophosphatidic acid or LPA). The next three steps are localized to the endoplasmic reticulum membrane. The enzyme 1-acyl-sn-glycerol-3-phosphate acyltransferase converts LPA into phosphatidic acid (1,2-diacyl-sn-glycerol 3-phosphate) by esterifying an acyl-group to the sn-2 position of the glycerol backbone. Next, magnesium-dependent phosphatidate phosphatase catalyzes the conversion of phosphatidic acid into diacylglycerol. Last, the enzyme diacylglycerol O-acyltransferase synthesizes triacylglycerol from diacylglycerol and a fatty acyl-CoA.

Reactions:
1. NADH + Dihydroxyacetone phosphate + Hydrogen Ion => NAD + Glycerol 3-phosphate; enzyme: Glycerol-3-phosphate dehydrogenase [NAD(+)], cytoplasmic (GPD1)
2. Glycerol 3-phosphate + Erucoyl-CoA => Coenzyme A + LPA(22:1(13Z)/0:0); enzyme: Glycerol-3-phosphate acyltransferase 1, mitochondrial (GPAM)
3. LPA(22:1(13Z)/0:0) + Nervonoyl-CoA => Coenzyme A + PA(22:1(13Z)/24:1(15Z)); enzyme: 1-acyl-sn-glycerol-3-phosphate acyltransferase alpha (AGPAT1)
4. Water + PA(22:1(13Z)/24:1(15Z)) => DG(22:1(13Z)/24:1(15Z)/0:0) + Phosphate; enzyme: Phosphatidate phosphatase LPIN1 (LPIN1)
5. DG(22:1(13Z)/24:1(15Z)/0:0) + Eicosadienoyl-CoA => Coenzyme A + TG(22:1(13Z)/24:1(15Z)/20:2(11Z,14Z)); enzyme: Diacylglycerol O-acyltransferase 1 (DGAT1)

Linked pathways:
Glycolysis via Dihydroxyacetone phosphate

Proteins:
Glycerol-3-phosphate acyltransferase 1, mitochondrial (GPAM, Q9HCL2); Glycerol-3-phosphate dehydrogenase [NAD(+)], cytoplasmic (GPD1, P21695); 1-acyl-sn-glycerol-3-phosphate acyltransferase alpha (AGPAT1, Q99943); Diacylglycerol O-acyltransferase 1 (DGAT1, O75907); Phosphatidate phosphatase LPIN1 (LPIN1, Q14693)

Metabolites:
Coenzyme A; DG(22:1(13Z)/24:1(15Z)/0:0); Dihydroxyacetone phosphate; Eicosadienoyl-CoA; Erucoyl-CoA; Glycerol 3-phosphate; Hydrogen Ion; LPA(22:1(13Z)/0:0); NAD; NADH; Nervonoyl-CoA; PA(22:1(13Z)/24:1(15Z)); Phosphate; TG(22:1(13Z)/24:1(15Z)/20:2(11Z,14Z)); Water

References:
PMID 18238778, PMID 21873652, PMID 16214399, PMID 8944226, PMID 24549054, PMID 7772607, PMID 14702039, PMID 17974005

Pathway: De Novo Triacylglycerol Biosynthesis TG(22:1(13Z)/24:1(15Z)/20:2(11Z,14Z)) (SMP0036911, PW037813)